EMBL GEMs Rhodopseudomonas palustris CGA009: Lipids
Organism: Rhodopseudomonas palustris CGA009
5 reactions and 2 genes.
The model file names no subsystems; reactions are grouped by the subsystem or pathway that their identifiers have in BiGG, VMH, KEGG or MetaCyc, so a group may be only a fragment of its pathway.

reaction | equation | compartment | EC | gene rule | PMID
ACACT5r_1: Acetyl CoA C acyltransferase  decanoyl CoA | Acetyl-CoA + Decanoyl CoA <=> 3-Oxododecanoyl-CoA + CoA | cytosol | 2.3.1.16 | I8G32_RS08710 | -
ACACT6r_1: Acetyl CoA C acyltransferase  dodecanoyl CoA | Acetyl-CoA + Dodecanoyl CoA n C120CoA <=> 3-Oxotetradecanoyl-CoA + CoA | cytosol | - | I8G32_RS08710 | -
ACOAD20: Acyl CoA dehydrogenase  2 methylbutnoyl CoA | O2 + 2 2-Methylbutanoyl-CoA => 2 H2O + 2 Trans-2-Methylbut-2-enoyl-CoA | cytosol | 1.3.99.2 | I8G32_RS17735 | -
ACOAD4_1: Acyl CoA dehydrogenase  decanoyl CoA | NAD+ + Decanoyl CoA <=> Trans-Dec-2-enoyl-CoA + H+ + NADH | cytosol | 1.1.1, 1.3.99.3 | I8G32_RS17735 | -
ACOAD5_1: Acyl CoA dehydrogenase  dodecanoyl CoA | NAD+ + Dodecanoyl CoA n C120CoA <=> H+ + NADH + Trans Dodec 2 enoyl CoA | cytosol | - | I8G32_RS17735 | -